Path2Models BMID000000142303: Tetracycline biosynthesis
Organism: Bifidobacterium animalis subsp. lactis Bi-07
1 reaction and 2 genes.
The model assigns no subsystems; reactions are grouped by the KEGG pathway of their KEGG reaction, so a group may be only a fragment of its pathway. Arrows are two-way because the pipeline did not curate directions.

reaction | equation | compartment | EC | gene rule | PMID
Acetyl-CoA:carbon-dioxide ligase (ADP-forming) | H(+) + malonyl-CoA(5-) + ADP + phosphate ⇌ acetyl-CoA(4-) + ATP + bicarbonate | intracellular | 6.4.1.2 | W91_0140 or W91_0325 | -

Genes: W91_0140, W91_0325